Lactobacillus taiwanensis strain 601c (Tjmoutinho/Lactobacillus): Propanoate metabolism
Organism: Lactobacillus taiwanensis
6 reactions and 9 genes.
The model file names no subsystems; reactions are grouped by the subsystem or pathway that their identifiers have in BiGG, VMH, KEGG or MetaCyc, so a group may be only a fragment of its pathway.

1. (S)-2-Methyl-3-oxopropanoyl-CoA:pyruvate carboxyltransferase (rxn00678_c), EC 2.1.3.1
   Pyruvate + D-methylmalonyl-CoA ⇌ Oxaloacetate + Propionyl-CoA  (cytosol)
   Genes: 508451_._8_._peg_._1646

2. Malonyl-CoA:pyruvate carboxytransferase (rxn00258_c), EC 2.1.3.1
   Pyruvate + Malonyl-CoA ⇌ Acetyl-CoA + Oxaloacetate  (cytosol)
   Genes: 508451_._8_._peg_._1646

3. propanoyl-CoA:phosphate propanoyltransferase (rxn00670_c), EC 2.3.1.-, 2.3.1.222, 2.3.1.8
   Phosphate + Propionyl-CoA ⇌ CoA + Propionyl phosphate  (cytosol)
   Genes: 508451_._8_._peg_._445

4. ATP:propanoate phosphotransferase (rxn00985_c), EC 2.7.2.1, 2.7.2.15
   ATP + Propionate ⇌ ADP + Propionyl phosphate  (cytosol)
   Genes: 508451_._8_._peg_._18 or 508451_._8_._peg_._417

5. 3-oxopropanoate:NADP+ oxidoreductase (CoA-malonylating) (rxn00532_c), EC 1.2.1.-, 1.2.1.18, 1.2.1.75
   NADP + CoA + 3-Oxopropanoate ⇌ NADPH + H+ + Malonyl-CoA  (cytosol)
   Genes: 508451_._8_._peg_._917

6. 2-Hydroxybutyrate:NAD+ oxidoreductase (rxn00741_c), EC 1.1.1.27
   NAD + 2-Hydroxybutyrate ⇌ NADH + H+ + 2-Oxobutyrate  (cytosol)
   Genes: 508451_._8_._peg_._1123 or 508451_._8_._peg_._1514 or 508451_._8_._peg_._2020 or 508451_._8_._peg_._953